Biosynthesis of nucleotide sugars - Pseudomonas juntendi
KEGG pathway pju01250
Organism: Pseudomonas juntendi (Prokaryotes > Bacteria > other Gammaproteobacteria > Pseudomonas)
Genes are placed on KEGG's reference pathway by orthology. The organism may not use every step.
Class: Pathway map

[UDP-MurNAc biosynthesis, Fru-6P => UDP-MurNAc (module M00995, complete in this genome)]
(1) D-Fructose 6-phosphate => D-Glucosamine 6-phosphate. L-Glutamine + D-Fructose 6-phosphate <=> L-Glutamate + D-Glucosamine 6-phosphate (R00768, EC 2.6.1.16). Catalysed by glutamine---fructose-6-phosphate transaminase (isomerizing): glmS (L1P09_25620).
(2) D-Glucosamine 6-phosphate => alpha-D-Glucosamine 1-phosphate. alpha-D-Glucosamine 1-phosphate <=> D-Glucosamine 6-phosphate (R02060, EC 5.4.2.10). Catalysed by phosphoglucosamine mutase: glmM (L1P09_21700).
(3) alpha-D-Glucosamine 1-phosphate => N-Acetyl-alpha-D-glucosamine 1-phosphate. Acetyl-CoA + alpha-D-Glucosamine 1-phosphate <=> CoA + N-Acetyl-alpha-D-glucosamine 1-phosphate (R05332, EC 2.3.1.157). Catalysed by bifunctional UDP-N-acetylglucosamine pyrophosphorylase / glucosamine-1-phosphate N-acetyltransferase: glmU (L1P09_25630).
(4) N-Acetyl-alpha-D-glucosamine 1-phosphate => UDP-N-acetyl-alpha-D-glucosamine. UTP + N-Acetyl-alpha-D-glucosamine 1-phosphate <=> Diphosphate + UDP-N-acetyl-alpha-D-glucosamine (R00416, EC 2.7.7.23). Catalysed by bifunctional UDP-N-acetylglucosamine pyrophosphorylase / glucosamine-1-phosphate N-acetyltransferase: glmU.
(5) UDP-N-acetyl-alpha-D-glucosamine => UDP-N-acetyl-3-(1-carboxyvinyl)-D-glucosamine. Phosphoenolpyruvate + UDP-N-acetyl-alpha-D-glucosamine <=> UDP-N-acetyl-3-(1-carboxyvinyl)-D-glucosamine + Orthophosphate (R00660, EC 2.5.1.7). Catalysed by UDP-N-acetylglucosamine 1-carboxyvinyltransferase: murA (L1P09_04465).
(6) UDP-N-acetyl-3-(1-carboxyvinyl)-D-glucosamine => UDP-N-acetylmuramate. UDP-N-acetylmuramate + NAD+ <=> UDP-N-acetyl-3-(1-carboxyvinyl)-D-glucosamine + NADH + H+ (R03191, EC 1.3.1.98). Catalysed by UDP-N-acetylmuramate dehydrogenase: murB (L1P09_18500). Alternatively: UDP-N-acetylmuramate + NADP+ <=> UDP-N-acetyl-3-(1-carboxyvinyl)-D-glucosamine + NADPH + H+ (R03192, EC 1.3.1.98). Catalysed by UDP-N-acetylmuramate dehydrogenase: murB.

[CMP-KDO biosynthesis, ribulose-5P => CMP-KDO (module M00063, complete in this genome)]
(1) D-Ribulose 5-phosphate => D-Arabinose 5-phosphate. D-Arabinose 5-phosphate <=> D-Ribulose 5-phosphate (R01530, EC 5.3.1.13). Catalysed by arabinose-5-phosphate isomerase: L1P09_04430.
(2) D-Arabinose 5-phosphate => 3-Deoxy-D-manno-octulosonate 8-phosphate. 3-Deoxy-D-manno-octulosonate 8-phosphate + Orthophosphate <=> Phosphoenolpyruvate + D-Arabinose 5-phosphate + H2O (R03254, EC 2.5.1.55). Catalysed by 2-dehydro-3-deoxyphosphooctonate aldolase (KDO 8-P synthase): kdsA (L1P09_06325).
(3) 3-Deoxy-D-manno-octulosonate 8-phosphate => 3-Deoxy-D-manno-octulosonate. 3-Deoxy-D-manno-octulosonate 8-phosphate + H2O <=> 3-Deoxy-D-manno-octulosonate + Orthophosphate (R03350, EC 3.1.3.45). Catalysed by 3-deoxy-D-manno-octulosonate 8-phosphate phosphatase (KDO 8-P phosphatase): L1P09_04425.
(4) 3-Deoxy-D-manno-octulosonate => CMP-3-deoxy-D-manno-octulosonate. CTP + 3-Deoxy-D-manno-octulosonate <=> Diphosphate + CMP-3-deoxy-D-manno-octulosonate (R03351, EC 2.7.7.38). Catalysed by 3-deoxy-manno-octulosonate cytidylyltransferase (CMP-KDO synthetase): kdsB (L1P09_18510).

[dTDP-L-Rha biosynthesis, Glc-1P => dTDP-L-Rha (module M00793, complete in this genome)]
(1) D-Glucose 1-phosphate => dTDP-glucose. dTTP + D-Glucose 1-phosphate <=> Diphosphate + dTDP-glucose (R02328, EC 2.7.7.24). Catalysed by glucose-1-phosphate thymidylyltransferase: rfbA (L1P09_06215).
(2) dTDP-glucose => dTDP-4-oxo-6-deoxy-D-glucose. dTDP-glucose <=> dTDP-4-oxo-6-deoxy-D-glucose + H2O (R06513, EC 4.2.1.46). Catalysed by dTDP-glucose 4,6-dehydratase: rfbB (L1P09_06225).
(3) dTDP-4-oxo-6-deoxy-D-glucose <=> dTDP-4-dehydro-beta-L-rhamnose (R06514, EC 5.1.3.13). Catalysed by dTDP-4-dehydrorhamnose 3,5-epimerase: rfbC (L1P09_01120), rfbC (L1P09_06210).
(4) dTDP-4-dehydro-beta-L-rhamnose => dTDP-L-rhamnose. dTDP-L-rhamnose + NADP+ <=> dTDP-4-dehydro-beta-L-rhamnose + NADPH + H+ (R02777, EC 1.1.1.133). Catalysed by dTDP-4-dehydrorhamnose reductase: L1P09_02410, rfbD (L1P09_06220).

[UDP-MurNAc biosynthesis, anhMurNAc => UDP-MurNAc (module M00996, complete in this genome)]
(1) 1,6-Anhydro-N-acetyl-beta-muramate => N-Acetylmuramic acid 6-phosphate. ATP + 1,6-Anhydro-N-acetyl-beta-muramate + H2O <=> ADP + N-Acetylmuramic acid 6-phosphate (R12755, EC 2.7.1.170). Catalysed by anhydro-N-acetylmuramic acid kinase: L1P09_02040.
(2) N-Acetylmuramic acid 6-phosphate => N-Acetylmuramate. N-Acetylmuramic acid 6-phosphate + H2O <=> N-Acetylmuramate + Orthophosphate (R11785, EC 3.1.3.105). Catalysed by N-acetyl-D-muramate 6-phosphate phosphatase: mupP (L1P09_06090).
(3) N-Acetylmuramate => N-Acetylmuramic acid alpha-1-phosphate. N-Acetylmuramate + ATP <=> N-Acetylmuramic acid alpha-1-phosphate + ADP (R11024, EC 2.7.1.221). Catalysed by N-acetylmuramate 1-kinase: L1P09_01905.
(4) N-Acetylmuramic acid alpha-1-phosphate => UDP-N-acetylmuramate. N-Acetylmuramic acid alpha-1-phosphate + UTP <=> UDP-N-acetylmuramate + Diphosphate (R11025, EC 2.7.7.99). Catalysed by N-acetyl-alpha-D-muramate 1-phosphate uridylyltransferase: L1P09_01910.

[UDP-Glc biosynthesis, Glc => UDP-Glc (module M00549, complete in this genome)]
(1) alpha-D-Glucose => alpha-D-Glucose 6-phosphate. ATP + alpha-D-Glucose <=> ADP + alpha-D-Glucose 6-phosphate (R01786, EC 2.7.1.2). Catalysed by glucokinase: L1P09_04655.
(2) alpha-D-Glucose 6-phosphate => D-Glucose 1-phosphate. D-Glucose 1-phosphate <=> alpha-D-Glucose 6-phosphate (R00959, EC 5.4.2.2). Catalysed by phosphoglucomutase: pgm (L1P09_14490); phosphomannomutase / phosphoglucomutase: L1P09_06165, L1P09_24680.
(3) D-Glucose 1-phosphate => UDP-glucose. UTP + D-Glucose 1-phosphate <=> Diphosphate + UDP-glucose (R00289, EC 2.7.7.9). Catalysed by UTP--glucose-1-phosphate uridylyltransferase: galU (L1P09_15125).

[UDP-QuiNAc biosynthesis, UDP-GlcNAc => UDP-QuiNAc (module M01009, complete in this genome)]
(1) UDP-N-acetyl-alpha-D-glucosamine => UDP-2-acetamido-4-dehydro-2,6-dideoxyglucose. UDP-N-acetyl-alpha-D-glucosamine <=> UDP-2-acetamido-4-dehydro-2,6-dideoxyglucose + H2O (R10266, EC 4.2.1.135). Catalysed by UDP-N-acetylglucosamine 4,6-dehydratase: L1P09_06320.
(2) UDP-2-acetamido-4-dehydro-2,6-dideoxyglucose => UDP-2-acetamido-2,6-dideoxy-alpha-D-glucose. UDP-2-acetamido-4-dehydro-2,6-dideoxyglucose + NADPH + H+ <=> UDP-2-acetamido-2,6-dideoxy-alpha-D-glucose + NADP+ (R12556, EC 1.1.1.426). Catalysed by UDP-N-acetyl-alpha-D-quinovosamine dehydrogenase: L1P09_06310. Alternatively: UDP-2-acetamido-4-dehydro-2,6-dideoxyglucose + NADH + H+ <=> UDP-2-acetamido-2,6-dideoxy-alpha-D-glucose + NAD+ (R12760, EC 1.1.1.426). Catalysed by UDP-N-acetyl-alpha-D-quinovosamine dehydrogenase: L1P09_06310.

[GDP-Man biosynthesis, Fru-6P => GDP-Man (module M01000, complete in this genome)]
(1) D-Fructose 6-phosphate <=> D-Mannose 6-phosphate. D-Mannose 6-phosphate <=> D-Fructose 6-phosphate (R00772, EC 5.3.1.8). Catalysed by mannose-1-phosphate guanylyltransferase / mannose-6-phosphate isomerase: L1P09_06160, L1P09_20905.
(2) D-Mannose 6-phosphate <=> D-Mannose 1-phosphate (R01818, EC 5.4.2.8). Catalysed by phosphomannomutase / phosphoglucomutase: L1P09_06165, L1P09_24680.
(3) D-Mannose 1-phosphate => GDP-mannose. GTP + D-Mannose 1-phosphate <=> Diphosphate + GDP-mannose (R00885, EC 2.7.7.13). Catalysed by mannose-1-phosphate guanylyltransferase / mannose-6-phosphate isomerase: L1P09_06160, L1P09_20905.

[GDP-6-deoxy-Tal biosynthesis, GDP-Man => GDP-6-deoxy-Tal (module M01019, complete in this genome)]
(1) GDP-mannose => GDP-4-dehydro-6-deoxy-D-mannose. GDP-mannose <=> GDP-4-dehydro-6-deoxy-D-mannose + H2O (R00888, EC 4.2.1.47). Catalysed by GDPmannose 4,6-dehydratase: gmd (L1P09_06290).
(2) GDP-4-dehydro-6-deoxy-D-mannose => GDP-6-deoxy-D-talose. GDP-6-deoxy-D-talose + NAD+ <=> GDP-4-dehydro-6-deoxy-D-mannose + NADH + H+ (R03396, EC 1.1.1.135). Catalysed by GDP-6-deoxy-D-talose 4-dehydrogenase: L1P09_06295. Alternatively: GDP-6-deoxy-D-talose + NADP+ <=> GDP-4-dehydro-6-deoxy-D-mannose + NADPH + H+ (R03398, EC 1.1.1.135). Catalysed by GDP-6-deoxy-D-talose 4-dehydrogenase: L1P09_06295.

[ADP-LDmanHep biosynthesis, sedoheptulose-7P => ADP-LDmanHep (module M00064, partly present)]
(1) Sedoheptulose 7-phosphate <=> D-glycero-beta-D-manno-Heptose 7-phosphate (R05645, EC 5.3.1.28). Catalysed by D-sedoheptulose 7-phosphate isomerase: L1P09_20680.
(2) D-glycero-beta-D-manno-Heptose 7-phosphate => D-glycero-beta-D-manno-Heptose 1,7-bisphosphate. ATP + D-glycero-beta-D-manno-Heptose 7-phosphate <=> ADP + D-glycero-beta-D-manno-Heptose 1,7-bisphosphate (R05646, EC 2.7.1.167). Catalysed by D-beta-D-heptose 7-phosphate kinase / D-beta-D-heptose 1-phosphate adenosyltransferase: hldE (L1P09_22845).
(3) D-glycero-beta-D-manno-Heptose 1,7-bisphosphate => D-glycero-beta-D-manno-Heptose 1-phosphate. D-glycero-beta-D-manno-Heptose 1,7-bisphosphate + H2O <=> D-glycero-beta-D-manno-Heptose 1-phosphate + Orthophosphate (R05647, EC 3.1.3.82). Catalysed by D-glycero-D-manno-heptose 1,7-bisphosphate phosphatase: gmhB (L1P09_00070).
(4) D-glycero-beta-D-manno-Heptose 1-phosphate => ADP-D-glycero-beta-D-manno-heptose. ATP + D-glycero-beta-D-manno-Heptose 1-phosphate <=> Diphosphate + ADP-D-glycero-beta-D-manno-heptose (R05644, EC 2.7.7.70). Catalysed by D-beta-D-heptose 7-phosphate kinase / D-beta-D-heptose 1-phosphate adenosyltransferase: hldE.
(5) ADP-D-glycero-beta-D-manno-heptose => ADP-L-glycero-beta-D-manno-heptose. Reaction R05176. No gene is listed for this step.

[GDP-DDmanHep biosynthesis, sedoheptulose-7P => GDP-DDmanHep (module M01028, partly present)]
(1) Sedoheptulose 7-phosphate <=> D-glycero-alpha-D-manno-Heptose 7-phosphate (R09769, EC 5.3.1.28). Catalysed by D-sedoheptulose 7-phosphate isomerase: L1P09_20680.
(2) D-glycero-alpha-D-manno-Heptose 7-phosphate => D-glycero-alpha-D-manno-Heptose 1,7-bisphosphate. Reaction R09770. No gene is listed for this step.
(3) D-glycero-alpha-D-manno-Heptose 1,7-bisphosphate => D-glycero-alpha-D-manno-Heptose 1-phosphate. D-glycero-alpha-D-manno-Heptose 1,7-bisphosphate + H2O <=> D-glycero-alpha-D-manno-Heptose 1-phosphate + Orthophosphate (R09771, EC 3.1.3.83). Catalysed by D-glycero-D-manno-heptose 1,7-bisphosphate phosphatase: gmhB.
(4) D-glycero-alpha-D-manno-Heptose 1-phosphate => GDP-D-glycero-alpha-D-manno-heptose. Reaction R09772. No gene is listed for this step.

[Further reactions]
CDP-4-dehydro-6-deoxy-D-glucose => CDP-4-dehydro-3,6-dideoxy-D-glucose. CDP-4-dehydro-3,6-dideoxy-D-glucose + NAD+ + H2O <=> CDP-4-dehydro-6-deoxy-D-glucose + NADH + H+ (R03391, EC 1.17.1.1). Catalysed by CDP-4-dehydro-6-deoxyglucose reductase, E3: L1P09_24235.
CDP-4-dehydro-6-deoxy-D-glucose => CDP-4-dehydro-3,6-dideoxy-D-glucose. CDP-4-dehydro-3,6-dideoxy-D-glucose + NADP+ + H2O <=> CDP-4-dehydro-6-deoxy-D-glucose + NADPH + H+ (R03392, EC 1.17.1.1). Catalysed by CDP-4-dehydro-6-deoxyglucose reductase, E3: L1P09_24235.
UDP-glucose => UDP-glucuronate. UDP-glucose + H2O + 2 NAD+ <=> UDP-glucuronate + 2 NADH + 2 H+ (R00286, EC 1.1.1.22). Catalysed by UDPglucose 6-dehydrogenase: L1P09_06250.
UDP-glucose <=> UDP-alpha-D-galactose (R00291, EC 5.1.3.2). Catalysed by UDP-glucose 4-epimerase: L1P09_02415, L1P09_06200, galE (L1P09_13415).
GDP-mannose => GDP-D-mannuronate. GDP-mannose + H2O + 2 NAD+ <=> GDP-D-mannuronate + 2 NADH + 2 H+ (R00880, EC 1.1.1.132). Catalysed by GDP-mannose 6-dehydrogenase: L1P09_20850.
alpha-D-Glucose 6-phosphate <=> D-Fructose 6-phosphate (R13199, EC 5.3.1.9). Catalysed by glucose-6-phosphate isomerase: pgi (L1P09_21610).
N-Acetyl-D-glucosamine => N-Acetyl-alpha-D-glucosamine 1-phosphate. N-Acetyl-D-glucosamine + ATP <=> N-Acetyl-alpha-D-glucosamine 1-phosphate + ADP (R08968, EC 2.7.1.162, 2.7.1.-). Catalysed by N-acetylmuramate 1-kinase: L1P09_01905.

[Modules complete in this genome]
CMP-KDO biosynthesis, ribulose-5P => CMP-KDO (M00063)
UDP-Glc biosynthesis, Glc => UDP-Glc (M00549)
dTDP-L-Rha biosynthesis, Glc-1P => dTDP-L-Rha (M00793)
UDP-GlcNAc biosynthesis, prokaryotes, Fru-6P => UDP-GlcNAc (M00909)
UDP-MurNAc biosynthesis, Fru-6P => UDP-MurNAc (M00995)
UDP-QuiNAc biosynthesis, UDP-GlcNAc => UDP-QuiNAc (M01009)
UDP-MurNAc biosynthesis, anhMurNAc => UDP-MurNAc (M00996)
GDP-Man biosynthesis, Fru-6P => GDP-Man (M01000)
GDP-6-deoxy-Tal biosynthesis, GDP-Man => GDP-6-deoxy-Tal (M01019)
